KBase model GCF_000006985.1: Terpenoid backbone biosynthesis
Organism: Chlorobaculum tepidum TLS
14 reactions and 8 genes.
The model file names no subsystems; reactions are grouped by the subsystem or pathway that their identifiers have in BiGG, VMH, KEGG or MetaCyc, so a group may be only a fragment of its pathway.

- NADPH + H+ + 1-Hydroxy-2-methyl-2-butenyl 4-diphosphate => H2O + NADP + DMAPP in the cytosol. dimethyallyl diphosphate:NADP+ oxidoreductase (EC 1.17.1.2), encoded by CT0283.
- Isopentenyldiphosphate <=> DMAPP in the cytosol. Isopentenyl-diphosphate delta3-delta2-isomerase (EC 5.3.3.2), encoded by CT0257.
- Isopentenyldiphosphate + DMAPP => PPi + H+ + Geranyldiphosphate in the cytosol. Dimethylallyl-diphosphate:isopentenyl-diphosphate (EC 2.5.1.1), encoded by CT0256.
- Isopentenyldiphosphate + Geranyldiphosphate => PPi + H+ + Farnesyldiphosphate in the cytosol. Geranyl-diphosphate:isopentenyl-diphosphate geranyltrans-transferase (EC 2.5.1.10), encoded by CT0256.
- Isopentenyldiphosphate + Farnesyldiphosphate => PPi + H+ + Geranylgeranyl diphosphate in the cytosol. trans,trans-Farnesyl-diphosphate:isopentenyl-diphosphate farnesyltranstransferase (EC 2.5.1.29), encoded by CT0256.
- 8 Isopentenyldiphosphate + Farnesyldiphosphate <=> 8 PPi + 8 H+ + Bactoprenyl diphosphate in the cytosol. Undecaprenyl diphosphate synthase (EC 2.5.1.31), encoded by CT0267.
- 3 Isopentenyldiphosphate + Farnesyldiphosphate => 3 PPi + 3 H+ + all-trans-Hexaprenyl diphosphate in the cytosol. (2E,6E)-farnesyl-diphosphate:isopentenyl-diphosphate farnesyltranstransferase (adding 3 isopentenyl units) (EC 2.5.1.83), no gene assigned.
- NADP + 2-C-methyl-D-erythritol4-phosphate <=> NADPH + H+ + 1-deoxy-D-xylulose5-phosphate in the cytosol. 1-Deoxy-D-xylulose-5-phosphate isomeroreductase (EC 1.1.1.267), encoded by CT0125.
- NADH + H+ + 1-Hydroxy-2-methyl-2-butenyl 4-diphosphate => H2O + NAD + DMAPP in the cytosol. 1-hydroxy-2-methyl-2-(E)-butenyl 4-diphosphate reductase (dmpp) (EC 1.17.1.2), encoded by CT0283.
- NADH + H+ + 1-Hydroxy-2-methyl-2-butenyl 4-diphosphate => H2O + NAD + Isopentenyldiphosphate in the cytosol. isopentenyl-diphosphate:NAD+ oxidoreductase (EC 1.17.1.2), encoded by CT0283.
- CTP + 2-C-methyl-D-erythritol4-phosphate <=> PPi + 4--cytidine5-diphospho-2-C-methyl-D-erythritol in the cytosol. CTP: 2-C-Methyl-D-erythritol 4-phosphate cytidylyltransferase (EC 2.7.7.60), encoded by CT1317.
- ATP + 4--cytidine5-diphospho-2-C-methyl-D-erythritol <=> ADP + H+ + 2-phospho-4--cytidine5-diphospho-2-C-methyl-D-erythritol in the cytosol. ATP:4-(Cytidine 5'-diphospho)-2-C-methyl-D-erythritol 2-phosphotransferase (EC 2.7.1.148), encoded by CT1495.
- 2-phospho-4--cytidine5-diphospho-2-C-methyl-D-erythritol <=> CMP + 2-C-methyl-D-erythritol2-4-cyclodiphosphate in the cytosol. 2-Phospho-4-(cytidine 5'-diphospho)-2-C-methyl-D-erythritol CMP-lyase (cyclizing) (EC 4.6.1.12), encoded by CT1601.
- NADPH + H+ + 1-Hydroxy-2-methyl-2-butenyl 4-diphosphate => H2O + NADP + Isopentenyldiphosphate in the cytosol. isopentenyl-diphosphate:NAD(P)+ oxidoreductase (EC 1.17.1.2), encoded by CT0283.